A KEGG organism pathway
Organism: Candidatus Liberibacter asiaticus gxpsy (Prokaryotes > Bacteria > Alphaproteobacteria > Liberibacter)
The steps and any description are KEGG's general ones. This genome's genes are matched to them by orthology.

Reaction sequence 1 (genes listed for only part of it)
1. UDP-N-acetyl-alpha-D-glucosamine => UDP-3-O-(3-hydroxytetradecanoyl)-N-acetylglucosamine. (3R)-3-Hydroxytetradecanoyl-[acyl-carrier protein] + UDP-N-acetyl-alpha-D-glucosamine <=> Acyl-carrier protein + UDP-3-O-(3-hydroxytetradecanoyl)-N-acetylglucosamine (R04567, EC 2.3.1.129). Catalysed by UDP-N-acetylglucosamine acyltransferase: WSI_02125.
2. UDP-3-O-(3-hydroxytetradecanoyl)-N-acetylglucosamine => UDP-3-O-(3-hydroxytetradecanoyl)-D-glucosamine. UDP-3-O-(3-hydroxytetradecanoyl)-N-acetylglucosamine + H2O <=> UDP-3-O-(3-hydroxytetradecanoyl)-D-glucosamine + Acetate (R04587, EC 3.5.1.108). Catalysed by UDP-3-O-[3-hydroxymyristoyl] N-acetylglucosamine deacetylase: WSI_05255.
3. UDP-3-O-(3-hydroxytetradecanoyl)-D-glucosamine => UDP-2,3-bis(3-hydroxytetradecanoyl)glucosamine. UDP-3-O-(3-hydroxytetradecanoyl)-D-glucosamine + (3R)-3-Hydroxytetradecanoyl-[acyl-carrier protein] <=> UDP-2,3-bis(3-hydroxytetradecanoyl)glucosamine + Acyl-carrier protein (R04550, EC 2.3.1.191). Catalysed by UDP-3-O-[3-hydroxymyristoyl] glucosamine N-acyltransferase: lpxD (WSI_02115).
4. UDP-2,3-bis(3-hydroxytetradecanoyl)glucosamine => Lipid X. UDP-2,3-bis(3-hydroxytetradecanoyl)glucosamine + H2O <=> UMP + Lipid X (R04549, EC 3.6.1.54). Catalysed by UDP-2,3-diacylglucosamine hydrolase: WSI_02130.
5. UDP-2,3-bis(3-hydroxytetradecanoyl)glucosamine + Lipid X => Lipid A disaccharide. UDP-2,3-bis(3-hydroxytetradecanoyl)glucosamine + Lipid X <=> UDP + Lipid A disaccharide (R04606, EC 2.4.1.182). Catalysed by lipid-A-disaccharide synthase: lpxB (WSI_02135).
6. Lipid A disaccharide => 2,3,2'3'-Tetrakis(3-hydroxytetradecanoyl)-D-glucosaminyl-1,6-beta-D-glucosamine 1,4'-bisphosphate. ATP + Lipid A disaccharide <=> ADP + 2,3,2'3'-Tetrakis(3-hydroxytetradecanoyl)-D-glucosaminyl-1,6-beta-D-glucosamine 1,4'-bisphosphate (R04657, EC 2.7.1.130). Catalysed by tetraacyldisaccharide 4'-kinase: WSI_01340.
7. 2,3,2'3'-Tetrakis(3-hydroxytetradecanoyl)-D-glucosaminyl-1,6-beta-D-glucosamine 1,4'-bisphosphate => 3-Deoxy-D-manno-octulosonyl-lipid IV(A). 2,3,2'3'-Tetrakis(3-hydroxytetradecanoyl)-D-glucosaminyl-1,6-beta-D-glucosamine 1,4'-bisphosphate + CMP-3-deoxy-D-manno-octulosonate <=> 3-Deoxy-D-manno-octulosonyl-lipid IV(A) + CMP (R04658, EC 2.4.99.12). Catalysed by 3-deoxy-D-manno-octulosonic-acid transferase: WSI_01345.
8. 3-Deoxy-D-manno-octulosonyl-lipid IV(A) => KDO2-lipid IVA. 3-Deoxy-D-manno-octulosonyl-lipid IV(A) + CMP-3-deoxy-D-manno-octulosonate <=> KDO2-lipid IVA + CMP (R05074, EC 2.4.99.13). Catalysed by 3-deoxy-D-manno-octulosonic-acid transferase: WSI_01345.
9. KDO2-lipid IVA => Lauroyl-KDO2-lipid IV(A). Reaction R05146. No gene is listed for this step.
10. Lauroyl-KDO2-lipid IV(A) => KDO2-lipid A. Reaction R05075. No gene is listed for this step.

Further reactions
  3-Deoxy-D-manno-octulosonyl-lipid IV(A) + CMP-3-deoxy-D-manno-octulosonate <=> Di[3-deoxy-D-manno-octulosonyl]-lipid IV(A) + CMP (R06285, EC 2.4.99.13). Catalysed by 3-deoxy-D-manno-octulosonic-acid transferase: WSI_01345.

The pathway described above: Lipopolysaccharide biosynthesis - Candidatus Liberibacter asiaticus gxpsy
KEGG pathway laa00540
Class: Metabolism > Glycan biosynthesis and metabolism

Lipopolysaccharide (LPS) is the major component of the outer membrane of Gram-negative bacteria consisting of three domains: a hydrophobic anchor called lipid A, a non-repeating core oligosaccharide (OS) and a repetitive glycan polymer called O-antigen or O-polysaccharide (O-PS). The enzymes for the biosynthesis of lipid A are well conserved among Gram-negative bacterial species. The core OS connecting lipid A with O-antigen is divided into inner and outer parts. Five core types, K-12 and R1-R4, are identified in Escherichia coli, with the common inner part composed of Kdo (ketodeoxyoctulosonic acid) and Hep (heptose) residues and the outer part made of various sugar residues. O-antigen is the most variable part used for serotyping of pathogenic Escherichia coli, where about 170 types are known. All three domains are involved in toxicity, pathogenicity, antimicrobial resistance and other activities.
